One subsystem of 1091045.3 (emmamglass/PATHGENN), a genome-scale metabolic model of Cutibacterium acnes subsp. defendens ATCC 11828: 17 reactions and 19 genes.
The model file names no subsystems; reactions are grouped by the subsystem or pathway that their identifiers have in BiGG, VMH, KEGG or MetaCyc, so a group may be only a fragment of its pathway.
Identifiers like xph:XppCFBP6546_13635 are KEGG genes, often of other species, which seem to stand in for this genome's matching genes.

1. cardiolipin synthase, EC 2.7.8.-
   2 Phosphatidylglycerol <-> Glycerol + Cardiolipin  (cytosol)
   Genes: xph:XppCFBP6546_13635 or pad:TIIST44_01625

2. Cdp-Diacylglycerol:Phosphatidylglycerol 3-Phosphatidyltransferase, EC 2.7.8.-
   CDP-diacylglycerol + Phosphatidylglycerol <-> Cardiolipin + CMP + H+  (cytosol)
   Genes: pad:TIIST44_09235

3. Phsophatidyl-L-serine carboxy-lyase, EC 4.1.1.65
   ps_BS + H+ <-> Phosphatidylethanolamine + CO2  (cytosol)
   Genes: lbl:LBL_1850 or tpar:AV541_04870

4. Sn-Glycerol-1-Phosphate:Nad 2-Oxidoreductase, EC 1.1.1.261
   DL-Glyceryl 1-phosphate + NAD <-> NADH + H+ + Glycerone-phosphate  (cytosol)
   Genes: pad:TIIST44_00430 or pad:TIIST44_04415

5. RXN-6841, EC 1.1.5.3, 1.1.99.5
   FAD + Glycerol-3-phosphate <-> Glycerone-phosphate + FADH2  (cytosol)
   Genes: pad:TIIST44_04050 or pad:TIIST44_04055 or pad:TIIST44_04045

6. 1.1.1.8-RXN, EC 1.1.1.94
   NAD + Glycerol-3-phosphate <-> NADH + H+ + Glycerone-phosphate  (cytosol)
   Genes: cacn:RN83_00520 or acij:JS278_00061 or pad:TIIST44_04395

7. Glycerol-3-Phosphate Dehydrogenase (Nad(P)+)-(Nadp), EC 1.1.1.94
   NADP + Glycerol-3-phosphate <-> NADPH + H+ + Glycerone-phosphate  (cytosol)
   Genes: cacn:RN83_00520 or acij:JS278_00061 or pad:TIIST44_04395

8. Sn-Glycerol-1-Phosphate:Nadp 2-Oxidoreductase, EC 1.1.1.261
   NADP + DL-Glyceryl 1-phosphate <-> NADPH + H+ + Glycerone-phosphate  (cytosol)
   Genes: pad:TIIST44_00430 or pad:TIIST44_04415

9. L-2-Lysophosphatidylethanolamine aldehydohydrolase, EC 3.1.1.5
   L-1-Lysophosphatidylethanolamine + H2O <-> Carboxylic acid + H+ + Glycerophosphoethanolamine  (cytosol)
   Genes: rhg:EXZ61_03770

10. 1-Acyl-sn-glycero-3-phosphoethanolamine aldehydohydrolase, EC 3.1.1.5
   L-2-Lysophosphatidylethanolamine + H2O <-> Carboxylic acid + H+ + Glycerophosphoethanolamine  (cytosol)
   Genes: rhg:EXZ61_03770

11. 2-Lysophosphatidylcholine Acylhydrolase, EC 3.1.1.5
   2-Lysolecithin + H2O <-> Carboxylic acid + H+ + Glycerophosphocholine  (cytosol)
   Genes: rhg:EXZ61_03770

12. Sn-Glycero-3-Phosphocholine Glycerophosphohydrolase, EC 3.1.4.2, 3.1.4.46
   Glycerophosphocholine + H2O -> Choline + H+ + Glycerol-3-phosphate  (cytosol)
   Genes: pad:TIIST44_01995 or pad:TIIST44_08500

13. CDPdiacylglycerol:sn-glycerol-3-phosphate 3-phosphatidyltransferase, EC 2.7.8.5
   Glycerol-3-phosphate + CDP-diacylglycerol <-> Phosphatidylglycerophosphate + CMP + H+  (cytosol)
   Genes: pad:TIIST44_09595 or pac:PPA1078

14. CTP:sn-glycerol-3-phosphate cytidylyltransferase, EC 2.7.7.39
   CTP + Glycerol-3-phosphate <-> PPi + CDPglycerol  (cytosol)

15. 2-Acyl-sn-glycero-3-phosphocholine acylhydrolase, EC 3.1.1.5
   3-Lysolecithin + H2O <-> H+ + Glycerophosphocholine + Fatty acid  (cytosol)
   Genes: rhg:EXZ61_03770

16. Glycerophosphodiester phosphodiesterase (Glycerophosphoethanolamine), EC 3.1.4.2, 3.1.4.46
   Glycerophosphoethanolamine + H2O -> Aminoethanol + H+ + Glycerol-3-phosphate  (cytosol)
   Genes: pad:TIIST44_01995 or pad:TIIST44_08500

17. CTP:phosphatidate cytidyltransferase, EC 2.7.7.41
   CTP + 1,2-diacyl-sn-glycerol 3-phosphate <-> PPi + CDP-diacylglycerol  (cytosol)
   Genes: pad:TIIST44_00590

Subsystem: Glycerophospholipid metabolism